# Cardiolipin Biosynthesis CL(14:1(9Z)/15:1(9Z)/15:1(9Z)/26:0) (PW010936)

Organism: Saccharomyces cerevisiae S288C
Source: YMDB

## Reactions of these enzymes among the pathway's metabolites
1. PA(14:1(9Z)/15:1(9Z)) + Hydrogen Ion + Cytidine triphosphate => Pyrophosphate + CDP-DG(14:1(9Z)/15:1(9Z)); enzyme: Phosphatidate cytidylyltransferase (CDS1), Phosphatidate cytidylyltransferase, mitochondrial (TAM41)
2. CDP-DG(14:1(9Z)/15:1(9Z)) + Glycerol 3-phosphate => PGP(16:0/16:0) + Hydrogen Ion + Cytidine monophosphate; enzyme: CDP-diacylglycerol--glycerol-3-phosphate 3-phosphatidyltransferase (PGS1)
3. PGP(16:0/16:0) + water => phosphate + PG(16:0/16:0); enzyme: Phosphatidylglycerophosphatase GEP4, mitochondrial (GEP4)
4. PG(16:0/16:0) + CDP-DG(15:1(9Z)/26:0) => Cytidine monophosphate + Hydrogen Ion + CL(14:1(9Z)/15:1(9Z)/15:1(9Z)/26:0); enzyme: Cardiolipin synthase (CRD1)
5. CL(14:1(9Z)/15:1(9Z)/15:1(9Z)/26:0) => 1-MLCL(0:0/16:0/16:0/16:0); enzyme: Cld1p (N1P9W4)
6. 2-MLCL(16:0/16:0/16:0/0:0) => CL(14:1(9Z)/15:1(9Z)/15:1(9Z)/26:0); enzyme: Taz1p (N1NWI7)

## Proteins
Probable 1-acyl-sn-glycerol-3-phosphate acyltransferase (SLC1, YDL052C, P33333); Glycerol-3-phosphate O-acyltransferase 1 (GPT1, YBL011W, P32784); Glycerol-3-phosphate O-acyltransferase 2 (GPT2, YKR067W, P36148); Lysophospholipid acyltransferase (ALE1, YOR175C, Q08548); CDP-diacylglycerol--glycerol-3-phosphate 3-phosphatidyltransferase (PGS1, YCL004W, P25578); Phosphatidate cytidylyltransferase (CDS1, YBR029C, P38221); Cardiolipin synthase (CRD1, YDL142C, Q07560); Lipase 5 (TGL5, YOR081C, Q12043); Lipase 4 (TGL4, YKR089C, P36165); Phosphatidylglycerophosphatase GEP4, mitochondrial (GEP4, YHR100C, P38812); Taz1p (N1NWI7); Cld1p (N1P9W4); Mitochondrial distribution and morphology protein 35 (MDM35, YKL053C-A, O60200); Mitochondrial distribution and morphology protein 10 (MDM10, YAL010C, P18409); Maintenance of mitochondrial morphology protein 1 (MMM1, YLL006W, P41800); Mitochondrial distribution and morphology protein 34 (MDM34, YGL219C, P53083); Phosphatidate cytidylyltransferase, mitochondrial (TAM41, YGR046W, P53230); Protein UPS1, mitochondrial (UPS1, YLR193C, Q05776); Lysophosphatidic acid:oleoyl-CoA acyltransferase 1 (LOA1, YPR139C, Q06508); Mitochondrial distribution and morphology protein 12 (MDM12, YOL009C, Q92328)

## Metabolites
Coenzyme A; Glycerol 3-phosphate; Pyrophosphate; LPA(16:0/0:0); Cytidine triphosphate; Palmityl-CoA; Dihydroxyacetone phosphate; Cytidine monophosphate; NADPH; NADP; hexadec-2-enoyl-CoA; palmitoyl-CoA; hydron; water; phosphate; PA(16:0/16:1(9Z)); CL(14:1(9Z)/15:1(9Z)/15:1(9Z)/26:0); 1-MLCL(0:0/16:0/16:0/16:0); 2-MLCL(16:0/16:0/16:0/0:0); CDP-DG(14:1(9Z)/15:1(9Z)); CDP-DG(15:1(9Z)/26:0); PA(14:1(9Z)/15:1(9Z)); PGP(16:0/16:0); PG(16:0/16:0); Glycerone phosphate